One subsystem of SRR9206214.asm1 (Gibbons-Lab/2021_microbiome_course_data), a genome-scale metabolic model of an organism or community that the file does not name: 21 reactions and 25 genes.
The model file names no subsystems; reactions are grouped by the subsystem or pathway that their identifiers have in BiGG, VMH, KEGG or MetaCyc, so a group may be only a fragment of its pathway.

- D-Erythrose 4-phosphate + H2O + Phosphoenolpyruvate → 2-Dehydro-3-deoxy-D-arabino-heptonate 7-phosphate + Phosphate in the cytosol. 3-deoxy-D-arabino-heptulosonate 7-phosphate synthetase (EC 2.5.1.54), encoded by k141_26_78.
- 2-Dehydro-3-deoxy-D-arabino-heptonate 7-phosphate → 3-Dehydroquinate + Phosphate in the cytosol. 3-dehydroquinate synthase (EC 4.2.3.4), encoded by k141_26_35 or k141_56_60.
- 3-Dehydroquinate → 3-Dehydroshikimate + H2O in the cytosol. 3-dehydroquinate dehydratase, irreversible (EC 4.2.1.10), encoded by k141_22_20 or k141_56_60 or k141_84_102.
- 3-Dehydroshikimate + H+ + NADPH ⇌ NADP+ + Shikimate in the cytosol. Shikimate dehydrogenase (EC 1.1.1.25, 1.1.1.282), encoded by k141_33_96 or k141_56_60.
- ATP + Shikimate → ADP + H+ + Shikimate 5-phosphate in the cytosol. Shikimate kinase (EC 2.7.1.71), encoded by k141_26_35 or k141_49_421 or k141_56_60.
- Phosphoenolpyruvate + Shikimate 5-phosphate ⇌ 5-O-(1-Carboxyvinyl)-3-phosphoshikimate + Phosphate in the cytosol. 3-phosphoshikimate 1-carboxyvinyltransferase (EC 2.5.1.19), encoded by k141_56_60.
- 5-O-(1-Carboxyvinyl)-3-phosphoshikimate → Chorismate + Phosphate in the cytosol. Chorismate synthase (EC 4.2.3.5), encoded by k141_37_51.
- Chorismate + L-Glutamine → Anthranilate + L-Glutamate + H+ + Pyruvate in the cytosol. Anthranilate synthase (EC 4.1.3.27), encoded by k141_19_53 or k141_19_54 or (k141_19_51 and k141_19_54) or (k141_19_52 and k141_19_54) or (k141_19_53 and k141_19_54).
- Anthranilate + 5-Phospho-alpha-D-ribose 1-diphosphate → Diphosphate + N-(5-Phospho-D-ribosyl)anthranilate in the cytosol. Anthranilate phosphoribosyltransferase (EC 2.4.2.18), encoded by k141_19_52 or k141_19_53 or k141_19_54.
- N-(5-Phospho-D-ribosyl)anthranilate → 1-(2-Carboxyphenylamino)-1-deoxy-D-ribulose 5-phosphate in the cytosol. Phosphoribosylanthranilate isomerase (irreversible) (EC 5.3.1.24), encoded by k141_19_50 or k141_19_51 or k141_38_66.
- 1-(2-Carboxyphenylamino)-1-deoxy-D-ribulose 5-phosphate + H+ → C'-(3-Indolyl)-glycerol 3-phosphate + CO2 + H2O in the cytosol. Indole-3-glycerol-phosphate synthase (EC 4.1.1.48), encoded by k141_19_51.
- C'-(3-Indolyl)-glycerol 3-phosphate + L-Serine → Glyceraldehyde 3-phosphate + H2O + L-Tryptophan in the cytosol. Tryptophan synthase (indoleglycerol phosphate) (EC 4.2.1.20), encoded by k141_19_49 or k141_19_55 or (k141_19_49 and k141_19_55) or (k141_19_49 and k141_84_155) or (k141_19_49 and k141_19_55 and k141_84_155).
- C'-(3-Indolyl)-glycerol 3-phosphate → Glyceraldehyde 3-phosphate + Indole in the cytosol. Tryptophan synthase (indoleglycerol phosphate) (EC 4.1.2.8, 4.2.1.20), encoded by k141_19_49 or k141_19_55 or (k141_19_49 and k141_19_55).
- Indole + L-Serine → H2O + L-Tryptophan in the cytosol. Tryptophan synthase (indole) (EC 4.2.1.122, 4.2.1.20), encoded by k141_19_55 or k141_84_155 or (k141_19_49 and k141_19_55).
- 2-Oxoglutarate + L-Phenylalanine ⇌ L-Glutamate + Phenylpyruvate in the cytosol. Phenylalanine transaminase (EC 2.6.1.1, 2.6.1.5, 2.6.1.57, 2.6.1.9), encoded by k141_26_77 or k141_49_394 or k141_60_32 or k141_63_100 or k141_84_327 or (k141_19_65 and k141_49_394).
- 2-Oxoglutarate + L-Tyrosine ⇌ 3-(4-Hydroxyphenyl)pyruvate + L-Glutamate in the cytosol. Tyrosine transaminase (EC 2.6.1.1, 2.6.1.5, 2.6.1.57, 2.6.1.9), encoded by k141_26_77 or k141_49_394 or k141_60_32 or k141_63_100 or k141_84_327 or (k141_19_65 and k141_49_394).
- 3-(4-Hydroxyphenyl)pyruvate + L-Glutamate → 2-Oxoglutarate + L-Tyrosine in the cytosol. Tyrosine transaminase  irreversible (EC 2.6.1.1, 2.6.1.5, 2.6.1.57, 2.6.1.9), encoded by k141_60_32 or k141_84_327.
- Chorismate → Prephenate in the cytosol. Chorismate mutase (EC 5.4.99.5), encoded by k141_26_76 or k141_26_78 or k141_26_79.
- NAD+ + Prephenate → 3-(4-Hydroxyphenyl)pyruvate + CO2 + NADH in the cytosol. Prephenate dehydrogenase (EC 1.3.1.12), encoded by k141_26_79.
- H+ + Prephenate → CO2 + H2O + Phenylpyruvate in the cytosol. Prephenate dehydratase (EC 4.2.1.51, 4.2.1.91), encoded by k141_26_76.
- H+ + Indolepyruvate ⇌ CO2 + Indole 3 acetaldehyde in the cytosol. Indole 3 pyruvate decarboxylase (EC 4.1.1.43, 4.1.1.74), no gene assigned.

Genes: k141_19_52, k141_19_53, k141_19_54, k141_19_51, k141_26_76, k141_26_78, k141_26_79, k141_37_51, k141_26_35, k141_56_60, k141_22_20, k141_84_102, k141_26_77, k141_49_394, k141_60_32, k141_63_100, k141_84_327, k141_19_65, k141_19_50, k141_38_66, k141_33_96, k141_49_421, k141_19_49, k141_19_55, k141_84_155

Subsystem: Tyrosine, Tryptophan, and Phenylalanine Metabolism